One subsystem of Gut microbiome atlas model msp_0475, a genome-scale metabolic model of Prevotella sp. CAG:891 (metagenomic species pangenome msp_0475): 3 reactions.
The model file names no subsystems; reactions are grouped by the subsystem or pathway that their identifiers have in BiGG, VMH, KEGG or MetaCyc, so a group may be only a fragment of its pathway.

reaction | equation | compartment | EC | gene rule | PMID
rxn07804 | 2 NADPH + 2 H+ + Trinitrotoluene -> H2O + 2 NADP + 4-Hydroxylamino-2,6-dinitrotoluene | cytosol | 1.-.-.- | - | -
rxn07807 | 2 NADH + 2 H+ + Trinitrotoluene -> H2O + 2 NAD + 4-Hydroxylamino-2,6-dinitrotoluene | cytosol | 1.-.-.- | - | -
rxn07832 | 2 NADH + 2 H+ + Trinitrotoluene <-> H2O + 2 NAD + 2-Hydroxylamino-4,6-dinitrotoluene | cytosol | 1.-.-.- | - | -

Subsystem: Nitrotoluene degradation